One subsystem of E. coli iJR904 (bioasp/meneco-pp), a genome-scale metabolic model of an organism or community that the file does not name: 7 reactions.
The model file names no subsystems; reactions are grouped by the subsystem or pathway that their identifiers have in BiGG, VMH, KEGG or MetaCyc, so a group may be only a fragment of its pathway.

reaction | equation | compartment | EC | gene rule | PMID
D-serine dehydrogenase | Nicotinamide adenine dinucleotide phosphate + ser-D <=> H+ + Nicotinamide adenine dinucleotide phosphate - reduced + 2-Aminomalonate semialdehyde | cytosol | - | - | -
Glycine hydroxymethyltransferase, reversible | ser-L + 5,6,7,8-Tetrahydrofolate <=> 5,10-Methylenetetrahydrofolate + H2O + Glycine | cytosol | 2.1.2.1 | - | -
Glycerate kinase | ATP C10H12N5O13P3 + (R)-Glycerate => ADP C10H12N5O10P2 + H+ + D-Glycerate 2-phosphate | cytosol | 2.7.1.165, 2.7.1.31 | - | -
N-methyltryptophan oxidase | N-Methyltryptophan + H2O + O2 => trp-L + Hydrogen peroxide + Formaldehyde | cytosol | 1.5.3.2 | - | -
Phospho-L-serine phosphatase (periplasmic) | H2O + pser-L => Phosphate + ser-L | periplasm | 3.1.3.3 | - | -
Sarcosine oxidase | H2O + O2 + Sarcosine C3H7NO2 => Hydrogen peroxide + Formaldehyde + Glycine | cytosol | 1.5.3.1 | - | -
L-threonine dehydrogenase | Nicotinamide adenine dinucleotide + thr-L => L-2-Amino-3-oxobutanoate + H+ + Nicotinamide adenine dinucleotide - reduced | cytosol | 1.1.1.103 | - | -

Subsystem: Glycine and Serine Metabolism